Pyrimidine metabolism in an organism or community that the file does not name
Subsystem of JX_bin_8_pep (JianfengLiu1/Biohydrogen_GEMs_iMeta), a genome-scale metabolic model of an organism or community that the file does not name. It holds 7 reactions and 3 genes.
The model file names no subsystems; reactions are grouped by the subsystem or pathway that their identifiers have in BiGG, VMH, KEGG or MetaCyc, so a group may be only a fragment of its pathway.

1. DCMP deaminase (DCMPDA), EC 3.5.4.12
   DCMP + H2O + H+ -> DUMP + Ammonium  (cytosol)
   Genes: JX_bin_8_GM001043
   Rhea 22924, 22925; KEGG R01663; MetaNetX MNXR97185

2. Thymidylate synthase (FAD dependent) (TMDS3), EC 2.1.1.148
   DUMP + H+ + 5,10-Methylenetetrahydrofolate + NADPH -> DTMP + NADP+ + 5,6,7,8-Tetrahydrofolate  (cytosol)
   Genes: JX_bin_8_GM001539
   Rhea 29043, 29044; KEGG R06613; MetaNetX MNXR104890

3. Pyruvate kinase(5) (PYK5), EC 2.7.1.40
   H+ + IDP + Phosphoenolpyruvate -> ITP + Pyruvate  (cytosol)
   Genes: JX_bin_8_GM001696
   KEGG R00724; MetaNetX MNXR103374

4. RNTR3_2
   CTP + Reduced FMN -> DCTP + FMN C17H19N4O9P + H2O  (cytosol)

5. DCTP:cytidine 5'-phosphotransferase (DCTCP), EC 2.7.1.48
   Cytidine + DCTP -> CMP + DCDP + H+  (cytosol)
   KEGG R02371; MetaNetX MNXR97200

6. Aspartate carbamoyltransferase, cytosol (ASPCT_1), EC 2.1.3.2
   L-Aspartate + Carbamoyl phosphate -> N-Carbamoyl-L-aspartate + Phosphate  (cytosol)
   Rhea http://identifiers.org/rhea/20013,http://identifiers.org/rhea/20014,http://identifiers.org/rhea/20015,http://identifiers.org/rhea/20016

7. DHNCM
   (S)-Dihydroorotate + H2O <-> N-Carbamoyl-L-aspartate + H+  (cytosol)